ectoine biosynthesis in an organism or community that the file does not name
Subsystem of filtered-Reactions.tbl (DriesClose/Validation-PaRMMoSaHN), a genome-scale metabolic model of an organism or community that the file does not name. It holds 3 reactions and 3 genes.

- ATP + L-Aspartate ⇌ ADP + 4-Phospho-L-aspartate in the cytosol. ATP:L-aspartate 4-phosphotransferase (EC 2.7.2.4), encoded by MAHDIM_04450.
- Phosphate + NADP + L-Aspartate4-semialdehyde ⇌ H+ + NADPH + 4-Phospho-L-aspartate in the cytosol. L-Aspartate-4-semialdehyde:NADP+ oxidoreductase (phosphorylating) (EC 1.2.1.11), encoded by MAHDIM_09135.
- L-Glutamate + L-Aspartate4-semialdehyde ⇌ 2-Oxoglutarate + L-2,4-Diaminobutyrate in the cytosol. L-2,4-diaminobutyrate:2-oxoglutarate 4-aminotransferase (EC 2.6.1.76), encoded by MAHDIM_04745.

Genes: MAHDIM_04450, MAHDIM_09135, MAHDIM_04745